Path2Models BMID000000140957: Reactions with no subsystem (part 1 of 8)
Organism: Saccharopolyspora erythraea (strain NRRL 23338)
983 reactions and 1050 genes.

- prop-2-ynal + pyrroloquinoline quinol(3-) ⇌ prop-2-yn-1-ol + pyrroloquinoline quinone in the intracellular. R05062 (EC 1.1.2.8, 1.1.99.8), encoded by SACE_RS21565.
- CoA + ATP + 3-hydroxypropanoate ⇌ 3-hydroxypropanoyl-CoA(4-) + ADP + phosphate in the intracellular. R03157 (EC 3.1.2.4, 6.2.1.-), encoded by SACE_RS30620.
- H2O + cystathionine ⇌ homocysteine zwitterion + NH4(+) + pyruvate in the intracellular. Cystathionine L-homocysteine-lyase (deaminating) (EC 4.4.1.8), encoded by SACE_RS14795.
- H(+) + 2 L-methionine zwitterion ⇌ S-methyl-L-methionine zwitterion + homocysteine zwitterion in the intracellular. MNXR2930_i (EC 2.1.1.10), encoded by MetaCyc_GD36_203844_MONOMER.
- H(+) + N-acetylmuramoyl-L-alanyl-D-glutamyl-L-lysyl-D-alanine-diphosphoundecaprenyl-N-acetylglucosamine + NH4(+) ⇌ H(+) + N-acetylmuramoyl-L-alanyl-D-isoglutaminyl-L-lysyl-D-alanyl-diphosphoundecaprenyl-N-acetylglucosamine + H2O in the intracellular. MNXR21404_i, no gene assigned.
- H(+) + N-acetylmuramoyl-L-alanyl-D-isoglutaminyl-N-(β-D-asparatyl)-L-lysyl-D-alanine-diphosphoundecaprenyl-N-acetylglucosamine + ADP + phosphate ⇌ N-acetylmuramoyl-L-alanyl-D-isoglutaminyl-L-lysyl-D-alanyl-diphosphoundecaprenyl-N-acetylglucosamine + ATP + D-aspartate(1-) in the intracellular. MNXR21403_i (EC 6.3.1.12), no gene assigned.
- CO(2) + NH4(+) + an L-amino acid ⇌ N-carbamoyl-L-amino acid + H2O in the intracellular. N-carbamoyl-L-amino acid amidohydrolase (EC 3.5.1.87), encoded by MetaCyc_GD36_206268_MONOMER.
- H2O + monocarboxylic acid amide ⇌ H(+) + NH4(+) + fatty acid anion in the intracellular. Monocarboxylic acid amide amidohydrolase (EC 3.5.1.4), encoded by MetaCyc_GD36_202795_MONOMER or MetaCyc_GD36_204242_MONOMER or MetaCyc_GD36_204246_MONOMER or MetaCyc_GD36_201902_MONOMER or MetaCyc_GD36_203360_MONOMER or MetaCyc_GD36_203727_MONOMER or MetaCyc_GD36_204245_MONOMER or MetaCyc_GD36_204975_MONOMER.
- H2O + steryl ester ⇌ H(+) + fatty acid anion + sterol in the intracellular. MNXR64184_i (EC 3.1.1.13), encoded by MetaCyc_GD36_201973_MONOMER.
- fatty acid anion + 1-alkyl-glycerone 3-phosphate ⇌ 1-acylglycerone 3-phosphate + fatty alcohol in the intracellular. MNXR61866_i (EC 2.5.1.26), encoded by MetaCyc_GD36_200657_MONOMER or MetaCyc_GD36_203914_MONOMER.
- H(+) + fatty acid anion + phosphate ⇌ acyl monophosphate + H2O in the intracellular. Acyl phosphate phosphohydrolase (EC 3.6.1.7), encoded by MetaCyc_GD36_205934_MONOMER.
- 1-acyl-sn-glycerol 3-phosphate + phosphate ⇌ acyl monophosphate + sn-glycerol 3-phosphate(2-) in the intracellular. MNXR37894_i (EC 2.3.1.-), no gene assigned.
- H2O + glycerol 1-phosphodiester ⇌ H(+) + sn-glycerol 3-phosphate(2-) + a primary alcohol in the intracellular. Glycerophosphodiester glycerophosphohydrolase (EC 3.1.4.46), encoded by MetaCyc_GD36_200238_MONOMER or MetaCyc_GD36_203318_MONOMER or MetaCyc_GD36_206218_MONOMER or MetaCyc_GD36_200124_MONOMER or MetaCyc_GD36_202277_MONOMER or MetaCyc_GD36_204915_MONOMER or MetaCyc_GD36_207025_MONOMER.
- acceptor beta-D-glucuronoside + H2O ⇌ a primary alcohol + D-glucuronate in the intracellular. MNXR61891_i (EC 3.2.1.31), no gene assigned.
- H(+) + aldehyde + NADPH ⇌ NADP(+) + a primary alcohol in the intracellular. primary_alcohol:NADP+ oxidoreductase (EC 1.1.1.2, 1.1.1.71), encoded by MetaCyc_GD36_201832_MONOMER or MetaCyc_GD36_202617_MONOMER.
- halide + a primary alcohol ⇌ 1-haloalkanes + H2O in the intracellular. MNXR37148_i (EC 3.8.1.5), encoded by MetaCyc_GD36_201892_MONOMER or MetaCyc_GD36_203860_MONOMER or MetaCyc_GD36_205694_MONOMER.
- a primary alcohol + phosphate ⇌ phosphate monoester (0) + H2O in the intracellular. phosphate-monoester phosphohydrolase (EC 3.1.3.1, 3.1.3.2), encoded by MetaCyc_GD36_200049_MONOMER or MetaCyc_GD36_200172_MONOMER or MetaCyc_GD36_201392_MONOMER or MetaCyc_GD36_206580_MONOMER or MetaCyc_GD36_206584_MONOMER.
- H(+) + fatty acid anion + a primary alcohol ⇌ carboxylic ester + H2O in the intracellular. Carboxylic-ester hydrolase (EC 3.1.1.1), encoded by MetaCyc_GD36_203614_MONOMER or MetaCyc_GD36_206713_MONOMER or MetaCyc_GD36_200978_MONOMER or MetaCyc_GD36_201402_MONOMER or MetaCyc_GD36_202516_MONOMER or MetaCyc_GD36_202856_MONOMER or MetaCyc_GD36_202893_MONOMER or MetaCyc_GD36_203619_MONOMER or MetaCyc_GD36_203639_MONOMER or MetaCyc_GD36_203667_MONOMER.
- [protein]-disulfide + H2O + a primary alcohol ⇌ alkyl hydroperoxide + 2 peptidyl-cysteine in the intracellular. MNXR61450_i (EC 1.11.1.15), encoded by MetaCyc_GD36_201528_MONOMER.
- thioredoxin + alkyl hydroperoxide ⇌ thioredoxin disulfide + H2O + a primary alcohol in the intracellular. MNXR63926_i (EC 1.11.1.15), encoded by MetaCyc_GD36_201528_MONOMER.
- H2O + alpha-L-fucoside ⇌ L-fucose + a primary alcohol in the intracellular. alpha-L-fucoside fucohydrolase (EC 3.2.1.51), encoded by MetaCyc_GD36_201307_MONOMER.
- H2O + an oxidized flavoprotein + a primary alcohol ⇌ a reduced flavoprotein + A + dioxygen in the intracellular. alkane,reduced-flavoprotein:oxygen oxidoreductase (RH-hydroxylating) (EC 1.14.14.1), encoded by MetaCyc_GD36_201146_MONOMER or MetaCyc_GD36_201227_MONOMER or MetaCyc_GD36_201368_MONOMER or MetaCyc_GD36_203147_MONOMER or MetaCyc_GD36_203265_MONOMER or MetaCyc_GD36_204514_MONOMER or MetaCyc_GD36_205384_MONOMER or MetaCyc_GD36_200123_MONOMER or MetaCyc_GD36_202765_MONOMER or MetaCyc_GD36_204096_MONOMER or MetaCyc_GD36_205236_MONOMER.
- (S)-nicotine + a reduced flavoprotein ⇌ nicotine-Δ1'5'-iminium ion + an oxidized flavoprotein in the intracellular. MNXR24689_i (EC 1.14.14.1), encoded by MetaCyc_GD36_200123_MONOMER or MetaCyc_GD36_202765_MONOMER or MetaCyc_GD36_204096_MONOMER or MetaCyc_GD36_205236_MONOMER.
- N'-hydroxymethyl-norcotinine + H2O + an oxidized flavoprotein ⇌ a reduced flavoprotein + dioxygen + (-)-cotinine in the intracellular. MNXR64127_i (EC 1.14.14.1), encoded by MetaCyc_GD36_200123_MONOMER or MetaCyc_GD36_202765_MONOMER or MetaCyc_GD36_204096_MONOMER or MetaCyc_GD36_205236_MONOMER.
- hydroxybupropion + H2O + an oxidized flavoprotein ⇌ a reduced flavoprotein + dioxygen + bupropion in the intracellular. MNXR64130_i (EC 1.14.14.1), encoded by MetaCyc_GD36_200123_MONOMER or MetaCyc_GD36_202765_MONOMER or MetaCyc_GD36_204096_MONOMER or MetaCyc_GD36_205236_MONOMER.
- 5'-hydroxycotinine + H2O + an oxidized flavoprotein ⇌ a reduced flavoprotein + dioxygen + (-)-cotinine in the intracellular. MNXR64122_i (EC 1.14.14.1), encoded by MetaCyc_GD36_200123_MONOMER or MetaCyc_GD36_202765_MONOMER or MetaCyc_GD36_204096_MONOMER or MetaCyc_GD36_205236_MONOMER.
- H2O + an oxidized flavoprotein + norcotinine ⇌ N'-hydroxymethyl-norcotinine + a reduced flavoprotein + dioxygen in the intracellular. MNXR24651_i (EC 1.14.14.-), encoded by MetaCyc_GD36_200123_MONOMER or MetaCyc_GD36_202765_MONOMER or MetaCyc_GD36_204096_MONOMER or MetaCyc_GD36_205236_MONOMER.
- hydroxyacetone + H2O + an oxidized flavoprotein ⇌ a reduced flavoprotein + acetone + dioxygen in the intracellular. MNXR23379_i (EC 1.14.14.1), encoded by MetaCyc_GD36_200123_MONOMER or MetaCyc_GD36_202765_MONOMER or MetaCyc_GD36_204096_MONOMER or MetaCyc_GD36_205236_MONOMER.
- H2O + an oxidized flavoprotein + 3,4-dihydroxybenzaldehyde ⇌ a reduced flavoprotein + dioxygen + 4-hydroxybenzaldehyde in the intracellular. MNXR23496_i (EC 1.14.14.1), encoded by MetaCyc_GD36_200123_MONOMER or MetaCyc_GD36_202765_MONOMER or MetaCyc_GD36_204096_MONOMER or MetaCyc_GD36_205236_MONOMER.
- H2O + an oxidized flavoprotein + 2'-hydroxynicotine ⇌ (S)-nicotine + a reduced flavoprotein + dioxygen in the intracellular. MNXR24636_i (EC 1.14.14.1), encoded by MetaCyc_GD36_200123_MONOMER or MetaCyc_GD36_202765_MONOMER or MetaCyc_GD36_204096_MONOMER or MetaCyc_GD36_205236_MONOMER.
- UDP + nicotine-glucuronide ⇌ (S)-nicotine + UDP-alpha-D-glucuronate(3-) in the intracellular. MNXR64151_i (EC 2.4.1.17), encoded by MetaCyc_GD36_202328_MONOMER.
- UDP + a glucuronosylated glucuronoside acceptor ⇌ a non-glucuronosylated glucuronoside acceptor + UDP-alpha-D-glucuronate(3-) in the intracellular. MNXR64214_i (EC 2.4.1.17), encoded by MetaCyc_GD36_202328_MONOMER.
- H(+) + UDP + trans-3-hydroxycotinine-glucuronide ⇌ trans-3-hydroxycotinine + UDP-alpha-D-glucuronate(3-) in the intracellular. MNXR64121_i (EC 2.4.1.17), encoded by MetaCyc_GD36_202328_MONOMER.
- H2O + an oxidized flavoprotein + trans-3-hydroxycotinine ⇌ a reduced flavoprotein + dioxygen + (-)-cotinine in the intracellular. MNXR64120_i (EC 1.14.14.1), encoded by MetaCyc_GD36_200123_MONOMER or MetaCyc_GD36_202765_MONOMER or MetaCyc_GD36_204096_MONOMER or MetaCyc_GD36_205236_MONOMER.
- H2O + an oxidized flavoprotein + formaldehyde + N-acetylserotonin ⇌ melatonin + a reduced flavoprotein + dioxygen in the intracellular. MNXR21195_i (EC 1.14.14.1), encoded by MetaCyc_GD36_200123_MONOMER or MetaCyc_GD36_202765_MONOMER or MetaCyc_GD36_204096_MONOMER or MetaCyc_GD36_205236_MONOMER.
- dioxygen + a 2,3,4-saturated fatty acyl CoA ⇌ hydrogen peroxide + a trans-2-enoyl-CoA in the intracellular. MNXR62267_i (EC 1.3.3.6), no gene assigned.
- a cis-3-enoyl-CoA ⇌ a trans-2-enoyl-CoA in the intracellular. MNXR20332_i (EC 5.3.3.8), encoded by MetaCyc_GD36_201815_MONOMER.
- a trans-2-enoyl-CoA ⇌ a trans-3-enoyl-CoA in the intracellular. MNXR22955_i (EC 5.3.3.8), encoded by MetaCyc_GD36_201815_MONOMER.
- H(+) + NADP(+) + a trans-3-enoyl-CoA ⇌ a 2-trans-4-cis-dienoyl-CoA + NADPH in the intracellular. MNXR22954_i (EC 1.3.1.34), encoded by MetaCyc_GD36_202720_MONOMER or MetaCyc_GD36_204119_MONOMER or MetaCyc_GD36_204306_MONOMER.
- H2O + a trans-2-enoyl-CoA ⇌ a (3S)-3-hydroxyacyl-CoA in the intracellular. MNXR20333_i (EC 4.2.1.17, 4.2.1.74), encoded by MetaCyc_GD36_201017_MONOMER or MetaCyc_GD36_201450_MONOMER or MetaCyc_GD36_201456_MONOMER or MetaCyc_GD36_202711_MONOMER or MetaCyc_GD36_202757_MONOMER or MetaCyc_GD36_202978_MONOMER or MetaCyc_GD36_203044_MONOMER or MetaCyc_GD36_203092_MONOMER or MetaCyc_GD36_203406_MONOMER or MetaCyc_GD36_203699_MONOMER or MetaCyc_GD36_203822_MONOMER or MetaCyc_GD36_203943_MONOMER or MetaCyc_GD36_203969_MONOMER or MetaCyc_GD36_204523_MONOMER or MetaCyc_GD36_204738_MONOMER or MetaCyc_GD36_205331_MONOMER or MetaCyc_GD36_206072_MONOMER.
- a (3R)-3-hydroxyacyl-CoA ⇌ a (3S)-3-hydroxyacyl-CoA in the intracellular. MNXR20609_i (EC 5.1.2.3), encoded by MetaCyc_GD36_206225_MONOMER.
- H(+) + NADH(2-) + 3-oxo-fatty acyl-CoA(4-) ⇌ a (3S)-3-hydroxyacyl-CoA + NAD(+) in the intracellular. MNXR61444_i (EC 1.1.1.211, 1.1.1.35), encoded by MetaCyc_GD36_200089_MONOMER or MetaCyc_GD36_202810_MONOMER or MetaCyc_GD36_203401_MONOMER or MetaCyc_GD36_203820_MONOMER or MetaCyc_GD36_205333_MONOMER.
- H2O + prop-2-ynal + NAD(+) ⇌ 2 H(+) + NADH(2-) + propynoate in the intracellular. 2-Propyn-1-al:NAD+ oxidoreductase (EC 1.2.1.3), encoded by SACE_RS06565 or exaC or exaC or SACE_RS18810 or SACE_RS28835 or SACE_RS30010 or SACE_RS31580 or SACE_RS31585.
- CoA + pyruvate + NAD(+) ⇌ NADH(2-) + CO(2) + acetyl-CoA(4-) in the intracellular. pyruvate:NAD+ 2-oxidoreductase (CoA-acetylating) (EC 1.2.1.-, 1.2.1.51, 1.2.4.1, 1.8.1.4, 2.3.1.12), encoded by aceE or lpdA or SACE_RS11740 or SACE_RS11745 or pdhA or SACE_RS19165 or SACE_RS19170 or SACE_RS19175 or SACE_RS23055 or SACE_RS23060 or SACE_RS23065 or SACE_RS26540 or SACE_RS26545 or SACE_RS26550 or SACE_RS27205 or SACE_RS27210 or pdhA or lpdA or SACE_RS31390 or pdhA or SACE_RS35215 or SACE_RS35220 or MetaCyc_GD36_202386_MONOMER or MetaCyc_GD36_202387_MONOMER or MetaCyc_GD36_203906_MONOMER or MetaCyc_GD36_203907_MONOMER or MetaCyc_GD36_205418_MONOMER or MetaCyc_GD36_207150_MONOMER or MetaCyc_GD36_207151_MONOMER.
- acetyl-CoA(4-) + Carboxybiotin-carboxyl-carrier protein ⇌ malonyl-CoA(5-) + Holo-[carboxylase] in the intracellular. Acetyl-CoA:carbon-dioxide ligase (ADP-forming) (EC 6.4.1.2), encoded by SACE_RS00125 or SACE_RS00130 or accC or SACE_RS18695 or SACE_RS16490 or SACE_RS31315 or SACE_RS33955.
- ATP + bicarbonate + Holo-[carboxylase] ⇌ Carboxybiotin-carboxyl-carrier protein + ADP + phosphate in the intracellular. biotin-carboxyl-carrier-protein:carbon-dioxide ligase (ADP-forming) (EC 6.3.4.14), encoded by accC or SACE_RS16490 or SACE_RS31315 or SACE_RS33955 or SACE_RS00125 or SACE_RS00130 or SACE_RS18695.
- 5,6,7,8-tetrahydrosarcinapterin + acetyl-CoA(4-) ⇌ 5-methyltetrahydrosarcinapterin(4-) + CoA + carbon monoxide(1+) in the intracellular. Tetrahydrosarcinapterin + Acetyl-CoA <=> 5-Methyl-H4SPT + CoA + CO (EC 2.3.1.-), encoded by SACE_RS02635 or SACE_RS02645 or SACE_RS05660 or SACE_RS05665 or SACE_RS05670 or SACE_RS19495 or SACE_RS19500 or SACE_RS19505 or SACE_RS19510 or SACE_RS23620 or SACE_RS23625 or SACE_RS24800.
- 3 H(+) + acetyl-CoA(4-) + 3-hydroxyadipyl-CoA ⇌ CoA + 2-[(1R,6S)-1,6-dihydroxycyclohexa-2,4-dien-1-yl]acetyl-coA + 2 H2O in the intracellular. MNXR55229_i, encoded by MetaCyc_GD36_201017_MONOMER or MetaCyc_GD36_201450_MONOMER or MetaCyc_GD36_201456_MONOMER or MetaCyc_GD36_202176_MONOMER or MetaCyc_GD36_202703_MONOMER or MetaCyc_GD36_202736_MONOMER or MetaCyc_GD36_202978_MONOMER or MetaCyc_GD36_203406_MONOMER or MetaCyc_GD36_203822_MONOMER or MetaCyc_GD36_204523_MONOMER or MetaCyc_GD36_204738_MONOMER.
- CoA + chloramphenicol 3-acetate ⇌ acetyl-CoA(4-) + chloramphenicol in the intracellular. Acetyl-CoA:chloramphenicol O3-acetyltransferase (EC 2.3.1.28), encoded by MetaCyc_GD36_203640_MONOMER.
- CoA + 3-oxo-5,6-dehydrosuberyl-CoA ⇌ acetyl-CoA(4-) + 2,3-dehydroadipyl-CoA in the intracellular. MNXR63950_i (EC 2.3.1.16, 2.3.1.n11), encoded by MetaCyc_GD36_203948_MONOMER.
- H2O + 2,3-dehydroadipyl-CoA ⇌ 3-hydroxyadipyl-CoA in the intracellular. MNXR63951_i (EC 4.2.1.17), encoded by MetaCyc_GD36_201017_MONOMER or MetaCyc_GD36_201450_MONOMER or MetaCyc_GD36_201456_MONOMER or MetaCyc_GD36_202711_MONOMER or MetaCyc_GD36_202757_MONOMER or MetaCyc_GD36_202978_MONOMER or MetaCyc_GD36_203044_MONOMER or MetaCyc_GD36_203092_MONOMER or MetaCyc_GD36_203406_MONOMER or MetaCyc_GD36_203699_MONOMER or MetaCyc_GD36_203822_MONOMER or MetaCyc_GD36_203943_MONOMER or MetaCyc_GD36_203969_MONOMER or MetaCyc_GD36_204523_MONOMER or MetaCyc_GD36_204738_MONOMER or MetaCyc_GD36_205331_MONOMER or MetaCyc_GD36_206072_MONOMER.
- CoA + acetoacetyl-CoA ⇌ 2 acetyl-CoA(4-) in the intracellular. MNXR61851_i (EC 2.3.1.9), encoded by MetaCyc_GD36_201816_MONOMER or MetaCyc_GD36_200888_MONOMER or MetaCyc_GD36_201178_MONOMER or MetaCyc_GD36_202699_MONOMER or MetaCyc_GD36_203965_MONOMER or MetaCyc_GD36_206101_MONOMER or MetaCyc_GD36_206226_MONOMER or MetaCyc_GD36_207160_MONOMER.
- H2O + acetyl-CoA(4-) + acetoacetyl-CoA ⇌ H(+) + CoA + (3S)-3-hydroxy-3-methylglutaryl-CoA(5-) in the intracellular. MNXR61984_i (EC 2.3.3.10), encoded by MetaCyc_GD36_204522_MONOMER.
- CoA + N(3')-acetyl-2-deoxystreptamine antibiotic ⇌ a 2-deoxystreptamine antibiotic + acetyl-CoA(4-) in the intracellular. Acetyl-CoA:2-deoxystreptamine-antibiotic N3'-acetyltransferase (EC 2.3.1.81), encoded by MetaCyc_GD36_203561_MONOMER.
- H(+) + NADH(2-) + acetyl-CoA(4-) + acetaldehyde ⇌ CoA + acetoin + NAD(+) in the intracellular. acetyl-CoA:acetoin O-acetyltransferase (EC 2.3.1.190), encoded by MetaCyc_GD36_201772_MONOMER or MetaCyc_GD36_204706_MONOMER.
- CoA + 2-oxoglutarate + NAD(+) ⇌ NADH(2-) + CO(2) + succinyl-CoA(5-) in the intracellular. 2-Oxoglutarate dehydrogenase complex (EC 1.2.1.52, 1.2.4.2, 1.8.1.4, 2.3.1.61), encoded by sucB or lpdA or SACE_RS19035 or SACE_RS19040 or lpdA or SACE_RS31390.
- H(+) + 3-methyl-2-oxobutanoate + Enzyme N6-(lipoyl)lysine ⇌ CO(2) + [Dihydrolipoyllysine-residue (2-methylpropanoyl)transferase] S-(2-methylpropanoyl)dihydrolipoyllysine in the intracellular. 3-methyl-2-oxobutanoate:[dihydrolipoyllysine-residue (2-methylpropanoyl)transferase] lipoyllysine 2-oxidoreductase (decarboxylating, acceptor-2-methylpropanoylating) (EC 1.2.4.4), encoded by SACE_RS18830.
- H(+) + (S)-3-methyl-2-oxovalerate + Enzyme N6-(lipoyl)lysine ⇌ CO(2) + [Dihydrolipoyllysine-residue (2-methylpropanoyl)transferase] S-(2-methylbutanoyl)dihydrolipoyllysine in the intracellular. (S)-3-Methyl-2-oxopentanoate:[dihydrolipoyllysine-residue (2-methylpropanoyl)transferase] lipoyllysine 2-oxidoreductase (decarboxylating, acceptor-2-methylpropanoylating) (EC 1.2.4.4), encoded by SACE_RS18830.
- H(+) + 4-methyl-2-oxopentanoate + Enzyme N6-(lipoyl)lysine ⇌ CO(2) + [Dihydrolipoyllysine-residue (2-methylpropanoyl)transferase] S-(3-methylbutanoyl)dihydrolipoyllysine in the intracellular. 4-methyl-2-oxopentanoate:[dihydrolipoyllysine-residue (2-methylpropanoyl)transferase] lipoyllysine 2-oxidoreductase (decarboxylating, acceptor-2-methylpropanoylating) (EC 1.2.4.4), encoded by SACE_RS18830.
- 2 H(+) + 2-oxoglutarate + Enzyme N6-(lipoyl)lysine ⇌ CO(2) + [Dihydrolipoyllysine-residue succinyltransferase] S-succinyldihydrolipoyllysine in the intracellular. 2-oxoglutarate:[dihydrolipoyllysine-residue succinyltransferase]-lipoyllysine 2-oxidoreductase (decarboxylating, acceptor-succinylating) (EC 1.2.4.2), encoded by sucB or lpdA or SACE_RS19035 or SACE_RS19040 or lpdA or SACE_RS31390.
- H(+) + formate ⇌ CO(2) + H2 in the intracellular. R09094, encoded by fdhF or SACE_3561 or fdh or SACE_RS17290.
- NAD(+) + (2R,3S)-3-isopropylmalate(2-) ⇌ NADH(2-) + CO(2) + 4-methyl-2-oxopentanoate in the intracellular. RXN-13158.c (EC 1.1.1.85), encoded by SACE_RS15480 or SACE_RS29540.
- H(+) + 2-acetyllactate + an oxidized electron acceptor ⇌ CO(2) + butane-2,3-dione + AH2 in the intracellular. MNXR63289_i, no gene assigned.
- AH2 + fumarate(2-) ⇌ succinate(2-) + an oxidized electron acceptor in the intracellular. succinate:acceptor oxidoreductase (EC 1.3.99.1), encoded by SACE_RS05710 or SACE_RS05715 or sdhC or SACE_RS31665 or sdhA or SACE_RS31675 or MetaCyc_GD36_201159_MONOMER or MetaCyc_GD36_206446_MONOMER or MetaCyc_GD36_206449_MONOMER.
- chloroacetaldehyde + AH2 ⇌ 2-chloroethanol + an oxidized electron acceptor in the intracellular. MNXR62038_i (EC 1.1.99.-), no gene assigned.
- AH2 + 3-sulfonatopyruvate(2-) ⇌ 3-sulfonatolactate(2-) + an oxidized electron acceptor in the intracellular. MNXR62460_i (EC 1.1.1.-), no gene assigned.
- 2 H(+) + 2-iminoacetate + 5'-deoxyadenosine + L-methionine zwitterion + 4-methylphenol + an oxidized electron acceptor ⇌ S-adenosyl-L-methionine + AH2 + L-tyrosine zwitterion in the intracellular. MNXR57578_i (EC 4.1.99.19), no gene assigned.
- 5 H(+) + phosphonoformaldehyde + an oxidized electron acceptor ⇌ AH2 + hydroxymethylphosphonate in the intracellular. MNXR62221_i, no gene assigned.
- H(+) + H2O + chlorite + an oxidized electron acceptor ⇌ AH2 + chlorate in the intracellular. Chlorite:acceptor oxidoreductase (EC 1.97.1.1), no gene assigned.
- AH2 + neurosporene ⇌ all-trans-zeta-carotene + an oxidized electron acceptor in the intracellular. MNXR63433_i (EC 1.3.99.-), no gene assigned.
- neurosporene + dioxygen + AH2 ⇌ lycopene + 2 H2O + an oxidized electron acceptor in the intracellular. 1.14.99.30-RXN, no gene assigned.
- H2O + isoquinoline + an oxidized electron acceptor ⇌ AH2 + isoquinolin-1(2H)-one in the intracellular. Isoquinoline:acceptor 1-oxidoreductase (hydroxylating) (EC 1.3.99.16), encoded by MetaCyc_GD36_202934_MONOMER or MetaCyc_GD36_202935_MONOMER.
- H2O + a D-amino acid + an oxidized electron acceptor ⇌ H(+) + NH4(+) + AH2 + a 2-oxocarboxylate in the intracellular. D-amino-acid:(acceptor) oxidoreductase (deaminating) (EC 1.4.99.1), encoded by MetaCyc_GD36_204653_MONOMER or MetaCyc_GD36_205350_MONOMER.
- pyruvate + AH2 ⇌ (R)-lactate + an oxidized electron acceptor in the intracellular. (R)-2-hydroxy-acid:acceptor 2-oxidoreductase (EC 1.1.99.6), encoded by MetaCyc_GD36_201932_MONOMER or MetaCyc_GD36_203726_MONOMER or MetaCyc_GD36_205843_MONOMER.
- H(+) + H2O + phosphonoformaldehyde + an oxidized electron acceptor ⇌ AH2 + phosphonatoformate in the intracellular. MNXR62220_i, no gene assigned.
- CDP + AH2 ⇌ H2O + dCDP + an oxidized electron acceptor in the intracellular. MNXR62402_i (EC 1.17.4.-), encoded by MetaCyc_GD36_201271_MONOMER.
- AH2 + 3-(cyclohexa-1,3-dien-1-yl)-2-oxopropanoate ⇌ an oxidized electron acceptor + 3-[(1S)-cyclohex-3-en-1-yl)]-2-oxopropanoate in the intracellular. MNXR62455_i, no gene assigned.
- AH2 + prephenate ⇌ dehydroprephenate + an oxidized electron acceptor in the intracellular. MNXR62454_i, no gene assigned.
- H(+) + dehydroprephenate ⇌ CO(2) + H2O + 3-(cyclohexa-1,3-dien-1-yl)-2-oxopropanoate in the intracellular. MNXR21674_i, no gene assigned.
- H(+) + oxalyl-CoA(5-) ⇌ CO(2) + formyl-CoA in the intracellular. MNXR62057_i (EC 4.1.1.8), no gene assigned.
- formate + oxalyl-CoA(5-) ⇌ oxalate(2-) + formyl-CoA in the intracellular. MNXR63855_i (EC 2.8.3.16), encoded by MetaCyc_GD36_201898_MONOMER or MetaCyc_GD36_202310_MONOMER or MetaCyc_GD36_203695_MONOMER or MetaCyc_GD36_204351_MONOMER or MetaCyc_GD36_204540_MONOMER.
- succinate(2-) + oxalyl-CoA(5-) ⇌ oxalate(2-) + succinyl-CoA in the intracellular. MNXR62056_i (EC 2.8.3.2), no gene assigned.
- 3-oxoadipate + succinyl-CoA ⇌ 3-oxoadipyl-CoA(5-) + succinate(2-) in the intracellular. MNXR61631_i (EC 2.8.3.6), encoded by MetaCyc_GD36_203471_MONOMER or MetaCyc_GD36_203472_MONOMER or MetaCyc_GD36_203962_MONOMER.
- CoA + 3-oxoadipyl-CoA(5-) ⇌ acetyl-CoA(4-) + succinyl-CoA in the intracellular. MNXR63213_i (EC 2.3.1.174), no gene assigned.
- succinate(2-) + 4-methyl-3-oxoadipyl-CoA ⇌ 4-methyl-3-oxoadipate + succinyl-CoA in the intracellular. MNXR62144_i (EC 2.8.3.6), encoded by MetaCyc_GD36_203471_MONOMER or MetaCyc_GD36_203472_MONOMER or MetaCyc_GD36_203962_MONOMER.
- ADP + phosphate + succinyl-CoA ⇌ CoA + succinate(2-) + ATP in the intracellular. MNXR64187_i (EC 6.2.1.5), encoded by MetaCyc_GD36_206532_MONOMER or MetaCyc_GD36_206533_MONOMER.
- H(+) + succinate(2-) + cystathionine ⇌ L-cysteine zwitterion + O-succinyl-L-homoserinate(1-) in the intracellular. R02508 (EC 2.5.1.48), encoded by SACE_RS04405.
- H(+) + thioredoxin + trioxidosulfanidosulfate(1-) + O-acetyl-L-serine zwitterion ⇌ thioredoxin disulfide + acetate + L-cysteine zwitterion + HSO(3)(-) in the intracellular. O3-acetyl-L-serine:thiosulfate 2-amino-2-carboxyethyltransferase (reducing, L-cysteine-forming) (EC 2.5.1.47, 2.5.1.49, 4.2.99.8), encoded by SACE_RS05880 or SACE_RS08495 or SACE_RS14035 or sbnA or sbnA or SACE_RS30405 or cds1.
- citrate ⇌ acetate + oxaloacetate in the intracellular. citrate oxaloacetate-lyase (forming acetate from the pro-S carboxymethyl group of citrate) (EC 4.1.3.6), encoded by SACE_RS05090 or SACE_RS11380 or SACE_RS21325 or SACE_RS22215 or SACE_0632 or SACE_0633 or SACE_RS03190 or MetaCyc_GD36_201031_MONOMER or MetaCyc_GD36_202313_MONOMER or MetaCyc_GD36_204533_MONOMER.
- H(+) + acetate + 6-(alpha-D-glucosaminyl)-1-phosphatidyl-1D-myo-inositol ⇌ a 6-(N-acetyl-D-glucosaminyl)-1-phosphatidyl-1D-myo-inositol + H2O in the intracellular. MNXR49050_i (EC 3.5.1.89), encoded by MetaCyc_GD36_200900_MONOMER or MetaCyc_GD36_200997_MONOMER or MetaCyc_GD36_201538_MONOMER.
- H(+) + S-adenosyl-L-homocysteine + acetate + precorrin-6A ⇌ precorrin-5(8-) + S-adenosyl-L-methionine + H2O in the intracellular. MNXR32316_i (EC 2.1.1.152), encoded by MetaCyc_GD36_205823_MONOMER.
- H(+) + S-adenosyl-L-homocysteine + precorrin-1(8-) ⇌ S-adenosyl-L-methionine + uroporphyrinogen III(8-) in the intracellular. S-adenosyl-L-methionine:uroporphyrinogen-III C-methyltransferase (EC 2.1.1.107), encoded by MetaCyc_GD36_205828_MONOMER.
- H(+) + precorrin-3A(7-) + S-adenosyl-L-homocysteine ⇌ S-adenosyl-L-methionine + precorrin-2(7-) in the intracellular. MNXR4115_i (EC 2.1.1.130), encoded by MetaCyc_GD36_205823_MONOMER.
- 2 H(+) + NADH(2-) + sirohydrochlorin ⇌ H(+) + precorrin-2(7-) + NAD(+) in the intracellular. MNXR61936_i (EC 1.3.1.76), no gene assigned.
- 4 H(+) + cobalt-precorrin-2 ⇌ precorrin-2(7-) + Co(2+) in the intracellular. MNXR63613_i (EC 4.99.1.3), no gene assigned.
- S-adenosyl-L-homocysteine + precorrin-2(7-) ⇌ S-adenosyl-L-methionine + precorrin-1(8-) in the intracellular. MNXR6043_i (EC 2.1.1.107), encoded by MetaCyc_GD36_205828_MONOMER.
- N,N-dimethylglycine zwitterion + S-adenosyl-L-methionine ⇌ betaine + S-adenosyl-L-homocysteine + H(+) in the intracellular. R482-RXN, no gene assigned.
- H(+) + S-adenosyl-L-homocysteine + 3'-demethylstaurosporinium(1+) ⇌ S-adenosyl-L-methionine + 3'-O-demethyl-4'-N-demethyl-staurosporine in the intracellular. MNXR21108_i, no gene assigned.
- H2O + 3'-O-demethyl-4'-N-demethyl-staurosporine ⇌ holyrine B in the intracellular. MNXR21109_i, no gene assigned.
- 2 H(+) + holyrine A + dioxygen ⇌ holyrine B + H2O in the intracellular. MNXR21111_i, no gene assigned.
- 5'-deoxy-5'-fluoroadenosine + L-methionine zwitterion ⇌ S-adenosyl-L-methionine + fluoride in the intracellular. S-adenosyl-L-methionine:fluoride adenosyltransferase (EC 2.5.1.63), no gene assigned.
- H(+) + glycolate + fluoride ⇌ fluoroacetate + H2O in the intracellular. R02857 (EC 3.8.1.3), encoded by MetaCyc_GD36_202808_MONOMER.
- H2O + fluoroacetaldehyde + NAD(+) ⇌ 2 H(+) + NADH(2-) + fluoroacetate in the intracellular. fluoroacetaldehyde:NAD+ oxidoreductase (EC 1.2.1.69), no gene assigned.
- 2 H(+) + NADH(2-) + (2-trans-6-trans)-farnesoate ⇌ (2E,6E)-farnesal + H2O + NAD(+) in the intracellular. MNXR62414_i (EC 1.2.1.3), encoded by MetaCyc_GD36_200343_MONOMER or MetaCyc_GD36_201332_MONOMER or MetaCyc_GD36_202359_MONOMER or MetaCyc_GD36_202746_MONOMER or MetaCyc_GD36_202875_MONOMER or MetaCyc_GD36_203834_MONOMER or MetaCyc_GD36_205877_MONOMER or MetaCyc_GD36_206114_MONOMER or MetaCyc_GD36_206430_MONOMER or MetaCyc_GD36_206431_MONOMER.
- H(+) + NADH(2-) + bicarbonate + propanoyl-CoA ⇌ CoA + H2O + 2-methyl-3-oxopropanoate + NAD(+) in the intracellular. MNXR61460_i (EC 1.2.1.27), encoded by MetaCyc_GD36_201448_MONOMER or MetaCyc_GD36_204623_MONOMER or MetaCyc_GD36_205113_MONOMER.
- H(+) + NADH(2-) + bicarbonate + propanoyl-CoA ⇌ CoA + H2O + NAD(+) + (S)-methylmalonate semialdehyde in the intracellular. MNXR62331_i (EC 1.2.1.27), encoded by MetaCyc_GD36_201448_MONOMER or MetaCyc_GD36_204623_MONOMER or MetaCyc_GD36_205113_MONOMER.
- (S)-methylmalonate semialdehyde + CoA + NAD(+) + H2O ⇌ propanoyl-CoA + bicarbonate + NADH(2-) + H(+) in the intracellular. RXN-11212, no gene assigned.
- H(+) + ADP + phosphate + (S)-methylmalonyl-CoA ⇌ ATP + bicarbonate + propanoyl-CoA in the intracellular. MNXR62080_i (EC 6.4.1.3), encoded by MetaCyc_GD36_203198_MONOMER or MetaCyc_GD36_203199_MONOMER or MetaCyc_GD36_203355_MONOMER or MetaCyc_GD36_206898_MONOMER.
- H(+) + ADP + phosphate + malonyl-CoA ⇌ acetyl-CoA(4-) + ATP + bicarbonate in the intracellular. MNXR61852_i (EC 6.4.1.2), encoded by MetaCyc_GD36_200023_MONOMER or MetaCyc_GD36_200024_MONOMER or MetaCyc_GD36_203356_MONOMER or MetaCyc_GD36_206897_MONOMER or MetaCyc_GD36_200022_MONOMER or MetaCyc_GD36_203810_MONOMER.
- oxaloacetate + phosphate ⇌ bicarbonate + phosphoenolpyruvate in the intracellular. MNXR6776_i (EC 4.1.1.31), no gene assigned.
- H(+) + a carboxylated-biotinylated [BCCP dimer] + ADP + phosphate ⇌ ATP + bicarbonate + a biotinylated [BCCP dimer] in the intracellular. MNXR20175_i (EC 6.3.4.14), encoded by MetaCyc_GD36_200024_MONOMER or MetaCyc_GD36_203113_MONOMER or MetaCyc_GD36_204189_MONOMER or MetaCyc_GD36_206897_MONOMER.
- 2 a biotinylated [BCCP monomer] ⇌ a biotinylated [BCCP dimer] in the intracellular. MNXR22800_i, no gene assigned.
- a biotinylated [BCCP dimer] + malonyl-CoA ⇌ a carboxylated-biotinylated [BCCP dimer] + acetyl-CoA(4-) in the intracellular. MNXR63875_i (EC 6.4.1.2), encoded by MetaCyc_GD36_200022_MONOMER or MetaCyc_GD36_203810_MONOMER.
- (R)-dihydrolipoamide + acetyl-CoA(4-) ⇌ CoA + S-acetyldihydrolipoamide in the intracellular. MNXR55828_i (EC 2.3.1.12), encoded by MetaCyc_GD36_202385_MONOMER or MetaCyc_GD36_203908_MONOMER or MetaCyc_GD36_204707_MONOMER or MetaCyc_GD36_205419_MONOMER or MetaCyc_GD36_205549_MONOMER or MetaCyc_GD36_207152_MONOMER.
- H(+) + pyruvate + lipoamide ⇌ S-acetyldihydrolipoamide + CO(2) in the intracellular. PYRUVATEDECARB-RXN, encoded by MetaCyc_GD36_201526_MONOMER or MetaCyc_GD36_202386_MONOMER or MetaCyc_GD36_202387_MONOMER or MetaCyc_GD36_203838_MONOMER or MetaCyc_GD36_203906_MONOMER or MetaCyc_GD36_203907_MONOMER or MetaCyc_GD36_204705_MONOMER or MetaCyc_GD36_204706_MONOMER or MetaCyc_GD36_205417_MONOMER or MetaCyc_GD36_205418_MONOMER or MetaCyc_GD36_205550_MONOMER or MetaCyc_GD36_205551_MONOMER or MetaCyc_GD36_207150_MONOMER or MetaCyc_GD36_207151_MONOMER.
- CoA + oxidized ferredoxin + 5-chloro-4-hydroxy-2-oxopentanoate ⇌ 4-chloro-3-hydroxybutyryl-CoA + CO(2) + reduced ferredoxin in the intracellular. MNXR62453_i (EC 4.1.1.-), no gene assigned.
- 4-chloro-3-hydroxybutyryl-CoA ⇌ 4-chloro-crotonyl-CoA + H2O in the intracellular. MNXR21671_i (EC 4.2.1.-), no gene assigned.
- NADH(2-) + 4-chloro-crotonyl-CoA + CO(2) ⇌ chloroethylmalonyl-CoA + NAD(+) in the intracellular. MNXR21672_i (EC 1.1.1.-), no gene assigned.
- H(+) + 2 CoA + CO(2) + salinosporamide A ⇌ chloroethylmalonyl-CoA + L-3-cyclohex-2'-enylalanine + acetyl-CoA(4-) in the intracellular. MNXR62457_i, no gene assigned.
- H(+) + an aminated amine donor + 3-[(1S)-cyclohex-3-en-1-yl)]-2-oxopropanoate ⇌ L-3-cyclohex-2'-enylalanine + a deaminated amine donor in the intracellular. MNXR62456_i (EC 2.6.1.-), no gene assigned.
- H(+) + an aminated amine donor + deamino α-keto demethylphosphinothricin ⇌ demethyl-phosphinothricin + a deaminated amine donor in the intracellular. MNXR62219_i (EC 2.6.1.-), no gene assigned.
- 3 H(+) + piperideine + H2O + an aminated amine donor ⇌ H(+) + cadaverine + a deaminated amine donor in the intracellular. MNXR62223_i (EC 2.6.1.-), encoded by MetaCyc_GD36_200780_MONOMER.
- CoA + 2-methylacetoacetyl-CoA(4-) ⇌ acetyl-CoA(4-) + propanoyl-CoA in the intracellular. MNXR62028_i (EC 2.3.1.9), encoded by MetaCyc_GD36_200888_MONOMER or MetaCyc_GD36_201178_MONOMER or MetaCyc_GD36_202699_MONOMER or MetaCyc_GD36_203965_MONOMER or MetaCyc_GD36_206101_MONOMER or MetaCyc_GD36_206226_MONOMER or MetaCyc_GD36_207160_MONOMER.